Transport, periplasmatic in Haemophilus influenzae PittII (part 2 of 2)
Subsystem of AGORA2 Haemophilus influenzae PittII, a genome-scale metabolic model of Haemophilus influenzae PittII, version 2.01. It holds 274 reactions.
Reactions are grouped by the subsystem they have in other AGORA2 strains.

136. Glycyl-L-phenylalanine transport via ABC system, periplasmatic
   ATP [cytoplasm] + Glycylphenylalanine [periplasm] + H2O [cytoplasm] -> ADP [cytoplasm] + Glycylphenylalanine [cytoplasm] + H+ [cytoplasm] + phosphate [cytoplasm]

137. Glycylproline diffusion extracellular to periplasm
   Glycylproline [extracellular] <-> Glycylproline [periplasm]

138. Glycyl-L-proline transport via ABC system, periplasmatic
   ATP [cytoplasm] + Glycylproline [periplasm] + H2O [cytoplasm] -> ADP [cytoplasm] + Glycylproline [cytoplasm] + H+ [cytoplasm] + phosphate [cytoplasm]

139. Glycyl-L-tyrosine diffusion extracellular to periplasm
   Glycyl-L-tyrosine [extracellular] <-> Glycyl-L-tyrosine [periplasm]

140. Glycyl-L-tyrosine transport via ABC system, periplasmatic
   ATP [cytoplasm] + Glycyl-L-tyrosine [periplasm] + H2O [cytoplasm] -> ADP [cytoplasm] + Glycyl-L-tyrosine [cytoplasm] + H+ [cytoplasm] + phosphate [cytoplasm]

141. Glycine diffusion extracellular to periplasm
   Glycine [extracellular] <-> Glycine [periplasm]

142. Water diffusion extracellular to periplasm
   H2O [extracellular] <-> H2O [periplasm]

143. H2O Transport via Diffusion, periplasmatic
   H2O [periplasm] <-> H2O [cytoplasm]

144. Hydrogen sulfide diffusion extracellular to periplasm
   Hydrogen sulfide [extracellular] <-> Hydrogen sulfide [periplasm]

145. Hexadecanoate (n-C16:0) diffusion extracellular to periplasm
   Hexadecanoate (n-C16:0) [extracellular] <-> Hexadecanoate (n-C16:0) [periplasm]

146. Hexadecanoate transport via proton symport, periplasmatic
   H+ [periplasm] + Hexadecanoate (n-C16:0) [periplasm] -> H+ [cytoplasm] + Hexadecanoate (n-C16:0) [cytoplasm]

147. L-histidine diffusion extracellular to periplasm
   L-histidine [extracellular] <-> L-histidine [periplasm]

148. L-histidine reversible transport via proton symport, periplasmatic
   H+ [periplasm] + L-histidine [periplasm] <-> H+ [cytoplasm] + L-histidine [cytoplasm]

149. proton diffusion extracellular to periplasm
   H+ [extracellular] <-> H+ [periplasm]

150. L-isoleucine diffusion extracellular to periplasm
   L-isoleucine [extracellular] <-> L-isoleucine [periplasm]

151. L-isoleucine reversible transport via proton symport, periplasmatic
   H+ [periplasm] + L-isoleucine [periplasm] <-> H+ [cytoplasm] + L-isoleucine [cytoplasm]

152. Transport of L-Isoleucine  via Sodium Symport, periplasmatic
   L-isoleucine [periplasm] + Sodium [periplasm] -> L-isoleucine [cytoplasm] + Sodium [cytoplasm]

153. Indole diffusion extracellular to periplasm
   Indole [extracellular] <-> Indole [periplasm]

154. Indole transport via proton symport, reversible, periplasmatic
   H+ [periplasm] + Indole [periplasm] <-> H+ [cytoplasm] + Indole [cytoplasm]

155. Inosine diffusion extracellular to periplasm
   Inosine [extracellular] <-> Inosine [periplasm]

156. inosine transport in via proton symport, irreversible, periplasmatic
   H+ [periplasm] + Inosine [periplasm] -> H+ [cytoplasm] + Inosine [cytoplasm]

157. D-lactate diffusion extracellular to periplasm
   D-lactate [extracellular] <-> D-lactate [periplasm]

158. D-Lactate Transport via Proton Symport, periplasmatic
   H+ [periplasm] + D-lactate [periplasm] <-> H+ [cytoplasm] + D-lactate [cytoplasm]

159. L-lactate diffusion extracellular to periplasm
   L-lactate [extracellular] <-> L-lactate [periplasm]

160. L-Lactate Reversible Transport via Proton Symport, periplasmatic
   H+ [periplasm] + L-lactate [periplasm] <-> H+ [cytoplasm] + L-lactate [cytoplasm]

161. L-leucine diffusion extracellular to periplasm
   L-leucine [extracellular] <-> L-leucine [periplasm]

162. L-leucine reversible transport via proton symport, periplasmatic
   H+ [periplasm] + L-leucine [periplasm] <-> H+ [cytoplasm] + L-leucine [cytoplasm]

163. Transport of L-Leucine via Sodium Symport, periplasmatic
   L-leucine [periplasm] + Sodium [periplasm] -> L-leucine [cytoplasm] + Sodium [cytoplasm]

164. Maltose diffusion extracellular to periplasm
   Maltose [extracellular] <-> Maltose [periplasm]

165. maltose transport via PEP:Pyr PTS, periplasmatic
   Maltose [periplasm] + Phosphoenolpyruvate [cytoplasm] -> Maltose 6-phosphate [cytoplasm] + Pyruvate [cytoplasm]

166. D-Mannose diffusion extracellular to periplasm
   D-Mannose [extracellular] <-> D-Mannose [periplasm]

167. mannose transport via ABC transporter, periplasmatic
   ATP [cytoplasm] + H2O [cytoplasm] + D-Mannose [periplasm] -> ADP [cytoplasm] + H+ [cytoplasm] + D-Mannose [cytoplasm] + phosphate [cytoplasm]

168. D-mannose transport via PEP:Pyr PTS, periplasmatic
   D-Mannose [periplasm] + Phosphoenolpyruvate [cytoplasm] -> D-Mannose 6-phosphate [cytoplasm] + Pyruvate [cytoplasm]

169. methanol diffusion extracellular to periplasm
   methanol [extracellular] <-> methanol [periplasm]

170. Methanol Diffusion, periplasmatic
   methanol [periplasm] <-> methanol [cytoplasm]

171. L-methionyl-L-alanine diffusion extracellular to periplasm
   L-methionyl-L-alanine [extracellular] <-> L-methionyl-L-alanine [periplasm]

172. L-methionyl-L-alanine transport via ABC system, periplasmatic
   ATP [cytoplasm] + H2O [cytoplasm] + L-methionyl-L-alanine [periplasm] -> ADP [cytoplasm] + H+ [cytoplasm] + L-methionyl-L-alanine [cytoplasm] + phosphate [cytoplasm]

173. L-methionine-R-sulfoxide diffusion extracellular to periplasm
   L-methionine-R-sulfoxide [extracellular] <-> L-methionine-R-sulfoxide [periplasm]

174. L-methionine R-oxide transport via ABC system, periplasmatic
   ATP [cytoplasm] + H2O [cytoplasm] + L-methionine-R-sulfoxide [periplasm] -> ADP [cytoplasm] + H+ [cytoplasm] + L-methionine-R-sulfoxide [cytoplasm] + phosphate [cytoplasm]

175. L-Methionine Sulfoxide diffusion extracellular to periplasm
   L-Methionine Sulfoxide [extracellular] <-> L-Methionine Sulfoxide [periplasm]

176. L-methionine S-oxide transport via ABC system, periplasmatic
   ATP [cytoplasm] + H2O [cytoplasm] + L-Methionine Sulfoxide [periplasm] -> ADP [cytoplasm] + H+ [cytoplasm] + L-Methionine Sulfoxide [cytoplasm] + phosphate [cytoplasm]

177. D-Methionine diffusion extracellular to periplasm
   D-Methionine [extracellular] <-> D-Methionine [periplasm]

178. D-methionine transport via ABC system, periplasmatic
   ATP [cytoplasm] + H2O [cytoplasm] + D-Methionine [periplasm] -> ADP [cytoplasm] + H+ [cytoplasm] + D-Methionine [cytoplasm] + phosphate [cytoplasm]

179. L-methionine diffusion extracellular to periplasm
   L-methionine [extracellular] <-> L-methionine [periplasm]

180. L-methionine transport via ABC system, periplasmatic
   ATP [cytoplasm] + H2O [cytoplasm] + L-methionine [periplasm] -> ADP [cytoplasm] + H+ [cytoplasm] + L-methionine [cytoplasm] + phosphate [cytoplasm]

181. magnesium diffusion extracellular to periplasm
   magnesium [extracellular] <-> magnesium [periplasm]

182. magnesium transport via ABC system, periplasmatic
   ATP [cytoplasm] + H2O [cytoplasm] + magnesium [periplasm] -> ADP [cytoplasm] + H+ [cytoplasm] + magnesium [cytoplasm] + phosphate [cytoplasm]

183. magnesium transport in/out via permease (no H+), periplasmatic
   magnesium [cytoplasm] <-> magnesium [periplasm]

184. Menaquinone Secretion/ Uptake (Menaquinone 8), periplasmatic
   Menaquinone 8 [cytoplasm] <-> Menaquinone 8 [periplasm]

185. Menaquinone 8 diffusion extracellular to periplasm
   Menaquinone 8 [extracellular] <-> Menaquinone 8 [periplasm]

186. Mn2+ diffusion extracellular to periplasm
   Mn2+ [extracellular] <-> Mn2+ [periplasm]

187. manganese transport via ABC system, periplasmatic
   ATP [cytoplasm] + H2O [cytoplasm] + Mn2+ [periplasm] -> ADP [cytoplasm] + H+ [cytoplasm] + Mn2+ [cytoplasm] + phosphate [cytoplasm]

188. D-Mannitol diffusion extracellular to periplasm
   D-Mannitol [extracellular] <-> D-Mannitol [periplasm]

189. mannitol transport via PEP:Pyr PTS, periplasmatic
   D-Mannitol [periplasm] + Phosphoenolpyruvate [cytoplasm] -> D-Mannitol 1-phosphate [cytoplasm] + Pyruvate [cytoplasm]

190. Sodium diffusion extracellular to periplasm
   Sodium [extracellular] <-> Sodium [periplasm]

191. Nicotinic acid transport by proton symport reversible, periplasmatic
   H+ [cytoplasm] + Nicotinate [cytoplasm] <-> H+ [periplasm] + Nicotinate [periplasm]

192. Nicotinate diffusion extracellular to periplasm
   Nicotinate [extracellular] <-> Nicotinate [periplasm]

193. Sodium Proton Antiporter (H:Na Is 1:1), periplasmatic
   H+ [periplasm] + Sodium [cytoplasm] <-> H+ [cytoplasm] + Sodium [periplasm]

194. Nicotinamide transport by proton symport reversible, periplasmatic
   H+ [cytoplasm] + Nicotinamide [cytoplasm] <-> H+ [periplasm] + Nicotinamide [periplasm]

195. Nicotinamide diffusion extracellular to periplasm
   Nicotinamide [extracellular] <-> Nicotinamide [periplasm]

196. Nitrosochloramphenicol diffusion extracellular to periplasm
   Nitrosochloramphenicol [extracellular] <-> Nitrosochloramphenicol [periplasm]

197. Nitrosochloramphenicol transport, reversible, hypothetical reaction, periplasmatic
   Nitrosochloramphenicol [periplasm] <-> Nitrosochloramphenicol [cytoplasm]

198. Transport of Ammonium ion, periplasmatic
   Ammonium [periplasm] <-> Ammonium [cytoplasm]

199. Ammonium diffusion extracellular to periplasm
   Ammonium [extracellular] <-> Ammonium [periplasm]

200. NMN diffusion extracellular to periplasm
   NMN [extracellular] <-> NMN [periplasm]

201. NMN permease, periplasmatic
   NMN [periplasm] -> NMN [cytoplasm]

202. Nitrite diffusion extracellular to periplasm
   Nitrite [extracellular] <-> Nitrite [periplasm]

203. Nitrate diffusion extracellular to periplasm
   Nitrate [extracellular] <-> Nitrate [periplasm]

204. Nitrazepam, Benzalin, Neozepam diffusion extracellular to periplasm
   Nitrazepam, Benzalin, Neozepam [extracellular] <-> Nitrazepam, Benzalin, Neozepam [periplasm]

205. Nitrazepam transport, reversible, hypothetical reaction, periplasmatic
   Nitrazepam, Benzalin, Neozepam [periplasm] <-> Nitrazepam, Benzalin, Neozepam [cytoplasm]

206. O2 transport in via diffusion, periplasmatic
   O2 [periplasm] -> O2 [cytoplasm]

207. O2 diffusion extracellular to periplasm
   O2 [extracellular] <-> O2 [periplasm]

208. octadecanoate (n-C18:0) diffusion extracellular to periplasm
   octadecanoate (n-C18:0) [extracellular] <-> octadecanoate (n-C18:0) [periplasm]

209. Octadecanoate transport via proton symport, periplasmatic
   H+ [periplasm] + octadecanoate (n-C18:0) [periplasm] -> H+ [cytoplasm] + octadecanoate (n-C18:0) [cytoplasm]

210. Protoheme diffusion extracellular to periplasm
   Protoheme [extracellular] <-> Protoheme [periplasm]

211. Heme transport via ABC system, periplasmatic
   ATP [cytoplasm] + H2O [cytoplasm] + Protoheme [periplasm] -> ADP [cytoplasm] + H+ [cytoplasm] + Protoheme [cytoplasm] + phosphate [cytoplasm]

212. L-phenylalanine diffusion extracellular to periplasm
   L-phenylalanine [extracellular] <-> L-phenylalanine [periplasm]

213. L-phenylalanine reversible transport via proton symport, periplasmatic
   H+ [periplasm] + L-phenylalanine [periplasm] <-> H+ [cytoplasm] + L-phenylalanine [cytoplasm]

214. Pimelate diffusion extracellular to periplasm
   Pimelate [extracellular] <-> Pimelate [periplasm]

215. pimelate transport via diffusion, reversible, periplasmatic
   Pimelate [periplasm] <-> Pimelate [cytoplasm]

216. phosphate transport via ABC system, periplasmatic
   ATP [cytoplasm] + H2O [cytoplasm] + phosphate [periplasm] -> ADP [cytoplasm] + H+ [cytoplasm] + 2 phosphate [cytoplasm]

217. Transport of Orthophosphate, periplasmatic
   H+ [periplasm] + phosphate [periplasm] <-> H+ [cytoplasm] + phosphate [cytoplasm]

218. hydrogenphosphate diffusion extracellular to periplasm
   phosphate [extracellular] <-> phosphate [periplasm]

219. (R)-Pantothenate diffusion extracellular to periplasm
   (R)-Pantothenate [extracellular] <-> (R)-Pantothenate [periplasm]

220. Pantothenate sodium symporter, periplasmatic
   Sodium [periplasm] + (R)-Pantothenate [periplasm] -> Sodium [cytoplasm] + (R)-Pantothenate [cytoplasm]

221. Diphosphate export via proton symport, periplasmatic
   H+ [cytoplasm] + Diphosphate [cytoplasm] -> H+ [periplasm] + Diphosphate [periplasm]

222. Diphosphate diffusion extracellular to periplasm
   Diphosphate [extracellular] <-> Diphosphate [periplasm]

223. Phenylpropanoate diffusion extracellular to periplasm
   Phenylpropanoate [extracellular] <-> Phenylpropanoate [periplasm]

224. 3-phenylpropionate transport via proton symport, reversible, periplasmatic
   H+ [periplasm] + Phenylpropanoate [periplasm] <-> H+ [cytoplasm] + Phenylpropanoate [cytoplasm]

225. L-proline diffusion extracellular to periplasm
   L-proline [extracellular] <-> L-proline [periplasm]

226. proline transporter, periplasmatic
   Sodium [periplasm] + L-proline [periplasm] <-> Sodium [cytoplasm] + L-proline [cytoplasm]

227. Putrescine diffusion extracellular to periplasm
   Putrescine [extracellular] <-> Putrescine [periplasm]

228. Putrescine-ABC transport, periplasmatic, EC 3.6.3.31
   ATP [cytoplasm] + H2O [cytoplasm] + Putrescine [periplasm] -> ADP [cytoplasm] + H+ [cytoplasm] + phosphate [cytoplasm] + Putrescine [cytoplasm]

229. putrescine transport in via proton symport, periplasmatic
   H+ [periplasm] + Putrescine [periplasm] -> H+ [cytoplasm] + Putrescine [cytoplasm]

230. pyruvate diffusion extracellular to periplasm
   Pyruvate [extracellular] <-> Pyruvate [periplasm]

231. Riboflavin diffusion extracellular to periplasm
   Riboflavin [extracellular] <-> Riboflavin [periplasm]

232. riboflavin transport in via proton symport reversible, periplasmatic
   H+ [periplasm] + Riboflavin [periplasm] <-> H+ [cytoplasm] + Riboflavin [cytoplasm]

233. D-ribose diffusion extracellular to periplasm
   D-ribose [extracellular] <-> D-ribose [periplasm]

234. D-ribose transport via ABC system, periplasmatic, EC 3.6.3.17
   ATP [cytoplasm] + H2O [cytoplasm] + D-ribose [periplasm] -> ADP [cytoplasm] + H+ [cytoplasm] + phosphate [cytoplasm] + D-ribose [cytoplasm]

235. D-ribose transport out via ABC system, periplasmatic
   ATP [cytoplasm] + H2O [cytoplasm] + D-ribose [cytoplasm] -> ADP [cytoplasm] + H+ [cytoplasm] + phosphate [cytoplasm] + D-ribose [periplasm]

236. Salicin diffusion extracellular to periplasm
   Salicin [extracellular] <-> Salicin [periplasm]

237. salicin transport via PEP:Pyr PTS, periplasmatic
   Phosphoenolpyruvate [cytoplasm] + Salicin [periplasm] -> Pyruvate [cytoplasm] + Salicin 6-phosphate [cytoplasm]

238. D-glucitol diffusion extracellular to periplasm
   D-glucitol [extracellular] <-> D-glucitol [periplasm]

239. D sorbitol transport via PEPPyr PTS, periplasmatic
   Phosphoenolpyruvate [cytoplasm] + D-glucitol [periplasm] -> Pyruvate [cytoplasm] + D-Sorbitol 6-phosphate [cytoplasm]

240. L-serine diffusion extracellular to periplasm
   L-serine [extracellular] <-> L-serine [periplasm]

241. Major Facilitator (Mfs) Tcdb:2.A.18.8.1, periplasmatic
   H+ [periplasm] + L-serine [periplasm] -> H+ [cytoplasm] + L-serine [cytoplasm]

242. Major Facilitator (Mfs) Tcdb:2.A.1.44.1, periplasmatic
   L-serine [periplasm] <-> L-serine [cytoplasm]

243. Siroheme diffusion extracellular to periplasm
   Siroheme [extracellular] <-> Siroheme [periplasm]

244. Siroheme transport via ABC system, periplasmatic
   ATP [cytoplasm] + H2O [cytoplasm] + Siroheme [periplasm] -> ADP [cytoplasm] + H+ [cytoplasm] + phosphate [cytoplasm] + Siroheme [cytoplasm]

245. sulfate diffusion extracellular to periplasm
   sulfate [extracellular] <-> sulfate [periplasm]

246. sulfate transport in via proton symport, periplasmatic
   H+ [periplasm] + sulfate [periplasm] <-> H+ [cytoplasm] + sulfate [cytoplasm]

247. sulfate transport via ABC system, periplasmatic, EC 3.6.3.25
   ATP [cytoplasm] + H2O [cytoplasm] + sulfate [periplasm] -> ADP [cytoplasm] + H+ [cytoplasm] + phosphate [cytoplasm] + sulfate [cytoplasm]

248. Spermidine diffusion extracellular to periplasm
   Spermidine [extracellular] <-> Spermidine [periplasm]

249. spermidine transport via ABC system, periplasmatic, EC 3.6.3.31
   ATP [cytoplasm] + H2O [cytoplasm] + Spermidine [periplasm] -> ADP [cytoplasm] + H+ [cytoplasm] + phosphate [cytoplasm] + Spermidine [cytoplasm]

250. Succinate diffusion extracellular to periplasm
   Succinate [extracellular] <-> Succinate [periplasm]

251. succinate transport via proton symport, periplasmatic
   H+ [periplasm] + Succinate [periplasm] <-> H+ [cytoplasm] + Succinate [cytoplasm]

252. Sucrose diffusion extracellular to periplasm
   Sucrose [extracellular] <-> Sucrose [periplasm]

253. sucrose transport via PEP:Pyr PTS, periplasmatic
   Phosphoenolpyruvate [cytoplasm] + Sucrose [periplasm] -> Pyruvate [cytoplasm] + Sucrose 6-phosphate [cytoplasm]

254. Thiamin diffusion extracellular to periplasm
   Thiamin [extracellular] <-> Thiamin [periplasm]

255. thiamine transport via ABC system, periplasmatic
   ATP [cytoplasm] + H2O [cytoplasm] + Thiamin [periplasm] -> ADP [cytoplasm] + H+ [cytoplasm] + phosphate [cytoplasm] + Thiamin [cytoplasm]

256. Trimethylamine N-oxide diffusion extracellular to periplasm
   Trimethylamine N-oxide [extracellular] <-> Trimethylamine N-oxide [periplasm]

257. trimethylamine diffusion extracellular to periplasm
   trimethylamine [extracellular] <-> trimethylamine [periplasm]

258. Trehalose diffusion extracellular to periplasm
   Trehalose [extracellular] <-> Trehalose [periplasm]

259. trehalose transport via PEP:Pyr PTS, periplasmatic, EC 2.7.1.69
   Phosphoenolpyruvate [cytoplasm] + Trehalose [periplasm] -> Pyruvate [cytoplasm] + alpha,alpha-Trehalose 6-phosphate [cytoplasm]

260. L-tryptophan diffusion extracellular to periplasm
   L-tryptophan [extracellular] <-> L-tryptophan [periplasm]

261. L-tryptophan reversible transport via proton symport, periplasmatic
   H+ [periplasm] + L-tryptophan [periplasm] <-> H+ [cytoplasm] + L-tryptophan [cytoplasm]

262. tetradecanoate (n-C14:0) diffusion extracellular to periplasm
   tetradecanoate (n-C14:0) [extracellular] <-> tetradecanoate (n-C14:0) [periplasm]

263. Tetradecanoate transport via proton symport, periplasmatic
   H+ [periplasm] + tetradecanoate (n-C14:0) [periplasm] -> H+ [cytoplasm] + tetradecanoate (n-C14:0) [cytoplasm]

264. L-tyrosine diffusion extracellular to periplasm
   L-tyrosine [extracellular] <-> L-tyrosine [periplasm]

265. L-tyrosine reversible transport via proton symport, periplasmatic
   H+ [periplasm] + L-tyrosine [periplasm] <-> H+ [cytoplasm] + L-tyrosine [cytoplasm]

266. uracil diffusion extracellular to periplasm
   uracil [extracellular] <-> uracil [periplasm]

267. uracil transport in via proton symport reversible, periplasmatic
   H+ [periplasm] + uracil [periplasm] <-> H+ [cytoplasm] + uracil [cytoplasm]

268. Urea diffusion extracellular to periplasm
   Urea [extracellular] <-> Urea [periplasm]

269. Urea Transport via Facilitate Diffusion, periplasmatic
   Urea [periplasm] <-> Urea [cytoplasm]

270. L-valine diffusion extracellular to periplasm
   L-valine [extracellular] <-> L-valine [periplasm]

271. L-valine reversible transport via proton symport, periplasmatic
   H+ [periplasm] + L-valine [periplasm] <-> H+ [cytoplasm] + L-valine [cytoplasm]

272. L-Valine Transport in via Sodium Symport, periplasmatic
   Sodium [periplasm] + L-valine [periplasm] -> Sodium [cytoplasm] + L-valine [cytoplasm]

273. aldehydo-D-xylose diffusion extracellular to periplasm
   aldehydo-D-xylose [extracellular] <-> aldehydo-D-xylose [periplasm]

274. D-xylose transport via ABC system, periplasmatic
   ATP [cytoplasm] + H2O [cytoplasm] + aldehydo-D-xylose [periplasm] -> ADP [cytoplasm] + H+ [cytoplasm] + phosphate [cytoplasm] + aldehydo-D-xylose [cytoplasm]